One subsystem of AGORA2 Akkermansia sp KLE1798, a genome-scale metabolic model of Akkermansia sp KLE1798, version 2.01: 3 reactions and 5 genes.

1. Acetyl Coenzyme A Carboxylase, EC 6.4.1.2
   Acetyl-CoA + ATP + Bicarbonate → ADP + H+ + Malonyl-CoA + phosphate  (cytosol)
   Genes: HMPREF3039_RS03815

2. Malonyl Coenzyme A-Acp Transacylase, EC 2.3.1.85
   acyl carrier protein + Malonyl-CoA ⇌ CoA + Malonyl-[acyl-carrier protein]  (cytosol)
   Genes: HMPREF3039_RS05840

3. Acetyl Coenzyme A Acp Transacylase, EC 2.3.1.38
   acyl carrier protein + Acetyl-CoA ⇌ Acetyl-ACP + CoA  (cytosol)
   Genes: (HMPREF3039_RS04915 or HMPREF3039_RS05060) and HMPREF3039_RS03350

Genes: HMPREF3039_RS03815, HMPREF3039_RS04915, HMPREF3039_RS05060, HMPREF3039_RS03350, HMPREF3039_RS05840

Subsystem: Fatty acid oxidation